AGORA2 Streptococcus mutans 66 2A: Biotin metabolism
Organism: Streptococcus mutans 66 2A
3 reactions and 5 genes.

1. 8-amino-7-oxononanoate synthase (AOXSr), EC 2.3.1.47
   L-alanine + H+ + Pimeloyl-CoA ⇌ 8-Amino-7-oxononanoate + CO2 + CoA  (cytosol)
   MetaNetX MNXR733

2. adenosylmethionine-8-amino-7-oxononanoate transaminase (AMAOTr), EC 2.6.1.62
   8-Amino-7-oxononanoate + S-Adenosyl-L-methionine ⇌ S-Adenosyl-4-methylthio-2-oxobutanoate + 7,8-Diaminononanoate  (cytosol)
   Genes: 857111.3.1446.peg
   MetaNetX MNXR700

3. biotin-carboxyl-carrier-protein:carbon-dioxide ligase (ADP-forming) (BTNCLi)
   Holocarboxylase (biotin covalent bound to Lys residue of apoC) + ATP + Bicarbonate → ADP + Carboxybiotin-carboxyl-carrier protein + H+ + phosphate  (cytosol)
   Genes: (unknown gene and SMU94_RS04805 and SMU94_RS04815 and SMU94_RS03750) or WP_002303972.1

Genes: 857111.3.1446.peg, SMU94_RS04805, SMU94_RS04815, SMU94_RS03750, WP_002303972.1